Cardiolipin Biosynthesis CL(22:5(7Z,10Z,13Z,16Z,19Z)/14:0/18:2(9Z,12Z)/22:5(4Z,7Z,10Z,13Z,16Z)) (SMP0673636)

Organism: Rattus norvegicus
Category: Metabolite Pathway / Metabolic

Summary
Cardiolipin (CL) is an important component of the inner mitochondrial membrane where it constitutes about 20% of the total lipid composition. It is essential for the optimal function of numerous enzymes that are involved in mitochondrial energy metabolism (Wikipedia). Cardiolipin biosynthesis occurs mainly in the mitochondria, but there also exists an alternative synthesis route for CDP-diacylglycerol that takes place in the endoplasmic reticulum. This second route may supplement this pathway. All membrane-localized enzymes are coloured dark green in the image. First, dihydroxyacetone phosphate (or glycerone phosphate) from glycolysis is used by the cytosolic enzyme glycerol-3-phosphate dehydrogenase [NAD(+)] to synthesize sn-glycerol 3-phosphate. Second, the mitochondrial outer membrane enzyme glycerol-3-phosphate acyltransferase esterifies an acyl-group to the sn-1 position of sn-glycerol 3-phosphate to form 1-acyl-sn-glycerol 3-phosphate (lysophosphatidic acid or LPA). Third, the enzyme 1-acyl-sn-glycerol-3-phosphate acyltransferase converts LPA into phosphatidic acid (PA or 1,2-diacyl-sn-glycerol 3-phosphate) by esterifying an acyl-group to the sn-2 position of the glycerol backbone. PA is then transferred to the inner mitochondrial membrane to continue cardiolipin synthesis. Fourth, magnesium-dependent phosphatidate cytidylyltransferase catalyzes the conversion of PA into CDP-diacylglycerol. Fifth, CDP-diacylglycerol--glycerol-3-phosphate 3-phosphatidyltransferase synthesizes phosphatidylglycerophosphate (PGP). Sixth, phosphatidylglycerophosphatase and protein-tyrosine phosphatase dephosphorylates PGP to form phosphatidylglycerol (PG). Last, cardiolipin synthase catalyzes the synthesis of cardiolipin by transferring a phosphatidyl group from a second CDP-diacylglycerol to PG. It requires a divalent metal cation cofactor.

References
PMID 15057822, PMID 22673903, PMID 15489334, PMID 15632090